One subsystem of eco_living2 (igem2016-uoft-drylab/gol_FBA), a genome-scale metabolic model of Escherichia coli str. K-12 substr. MG1655: 41 reactions and 15 genes.

- CoA + 3-Oxooctadecanoyl-CoA <-> Acetyl-CoA + Palmitoyl-CoA (n-C16:0CoA) in the cytoplasm. acetyl-CoA acyltransferase (hexadecanoyl-CoA), (r) (EC 2.3.1.16), encoded by fadI [b2342] or fadA [b3845].
- 2 Acetyl-CoA <-> CoA + Acetoacetyl-CoA in the cytoplasm. acetyl-CoA C-acetyltransferase (EC 2.3.1.9), encoded by atoB [b2224] or fadI [b2342] or fadA [b3845].
- NADH + H+ + Acetoacetyl-CoA <-> (S)-3-Hydroxybutanoyl-CoA + NAD+ in the cytoplasm. 3-hydroxyacyl-CoA dehydrogenase (acetoacetyl-CoA) (EC 1.1.1.35), encoded by fadB [b3846] or fadJ [b2341].
- (S)-3-Hydroxybutanoyl-CoA <-> Crotonoyl-CoA + H2O in the cytoplasm. 3-hydroxyacyl-CoA dehydratase (3-hydroxybutanoyl-CoA) (EC 4.2.1.17), encoded by fadB [b3846] or fadJ [b2341].
- FAD + Butanoyl-CoA <-> Crotonoyl-CoA + FADH2 in the cytoplasm. acyl-CoA dehydrogenase (butanoyl-CoA) (EC 1.3.99.2), encoded by fadE [b0221].
- Acetyl-CoA + Butanoyl-CoA <-> 3-Oxohexanoyl-CoA + CoA in the cytoplasm. acetyl-CoA C-acyltransferase (butanoyl-CoA) (r) (EC 2.3.1.16), encoded by fadI [b2342] or fadA [b3845].
- 3-Oxohexanoyl-CoA + NADH + H+ <-> (S)-3-Hydroxyhexanoyl-CoA + NAD+ in the cytoplasm. 3-hydroxyacyl-CoA dehydrogenase (3-oxohexanoyl-CoA) (EC 1.1.1.35), encoded by fadB [b3846] or fadJ [b2341].
- (S)-3-Hydroxyhexanoyl-CoA <-> trans-Hex-2-enoyl-CoA + H2O in the cytoplasm. 3-hydroxyacyl-CoA dehydratase (3-hydroxyhexanoyl-CoA) (EC 4.2.1.17), encoded by fadB [b3846] or fadJ [b2341].
- FAD + Hexanoyl-CoA (n-C6:0CoA) <-> trans-Hex-2-enoyl-CoA + FADH2 in the cytoplasm. acyl-CoA dehydrogenase (hexanoyl-CoA) (EC 1.3.99.3), encoded by fadE [b0221].
- Acetyl-CoA + Hexanoyl-CoA (n-C6:0CoA) <-> CoA + 3-Oxooctanoyl-CoA in the cytoplasm. acetyl-CoA C-acyltransferase (hexanoyl-CoA) (r) (EC 2.3.1.16), encoded by fadI [b2342] or fadA [b3845].
- NADH + 3-Oxooctanoyl-CoA + H+ <-> (S)-3-Hydroxyoctanoyl-CoA + NAD+ in the cytoplasm. 3-hydroxyacyl-CoA dehydrogenase (3-oxooctanoyl-CoA) (EC 1.1.1.35), encoded by fadB [b3846] or fadJ [b2341].
- (S)-3-Hydroxyoctanoyl-CoA <-> trans-Oct-2-enoyl-CoA + H2O in the cytoplasm. 3-hydroxyacyl-CoA dehydratase (3-hydroxyoctanoyl-CoA) (EC 4.2.1.17), encoded by fadB [b3846] or fadJ [b2341].
- FAD + Octanoyl-CoA (n-C8:0CoA) <-> trans-Oct-2-enoyl-CoA + FADH2 in the cytoplasm. acyl-CoA dehydrogenase (octanoyl-CoA) (EC 1.3.99.3), encoded by fadE [b0221].
- Acetyl-CoA + Octanoyl-CoA (n-C8:0CoA) <-> CoA + 3-Oxodecanoyl-CoA in the cytoplasm. acetyl-CoA C-acyltransferase (octanoyl-CoA) (r) (EC 2.3.1.16), encoded by fadI [b2342] or fadA [b3845].
- NADH + H+ + 3-Oxodecanoyl-CoA <-> (S)-3-Hydroxydecanoyl-CoA + NAD+ in the cytoplasm. 3-hydroxyacyl-CoA dehydrogenase (3-oxodecanoyl-CoA) (EC 1.1.1.35), encoded by fadB [b3846] or fadJ [b2341].
- (S)-3-Hydroxydecanoyl-CoA <-> trans-Dec-2-enoyl-CoA + H2O in the cytoplasm. 3-hydroxyacyl-CoA dehydratase (3-hydroxydecanoyl-CoA) (EC 4.2.1.17), encoded by fadB [b3846] or fadJ [b2341].
- FAD + Decanoyl-CoA (n-C10:0CoA) <-> trans-Dec-2-enoyl-CoA + FADH2 in the cytoplasm. acyl-CoA dehydrogenase (decanoyl-CoA) (EC 1.3.99.3), encoded by fadE [b0221].
- Acetyl-CoA + Decanoyl-CoA (n-C10:0CoA) <-> CoA + 3-Oxododecanoyl-CoA in the cytoplasm. acetyl-CoA C-acyltransferase (decanoyl-CoA) (r) (EC 2.3.1.16), encoded by fadI [b2342] or fadA [b3845].
- NADH + H+ + 3-Oxododecanoyl-CoA <-> (S)-3-Hydroxydodecanoyl-CoA + NAD+ in the cytoplasm. 3-hydroxyacyl-CoA dehydrogenase (3-oxododecanoyl-CoA) (EC 1.1.1.35), encoded by fadB [b3846] or fadJ [b2341].
- (S)-3-Hydroxydodecanoyl-CoA <-> trans-Dodec-2-enoyl-CoA + H2O in the cytoplasm. 3-hydroxyacyl-CoA dehydratase (3-hydroxydodecanoyl-CoA) (EC 4.2.1.17), encoded by fadB [b3846] or fadJ [b2341].
- Dodecanoyl-CoA (n-C12:0CoA) + FAD <-> trans-Dodec-2-enoyl-CoA + FADH2 in the cytoplasm. acyl-CoA dehydrogenase (dodecanoyl-CoA) (EC 1.3.99.3), encoded by fadE [b0221].
- Dodecanoyl-CoA (n-C12:0CoA) + Acetyl-CoA <-> 3-Oxotetradecanoyl-CoA + CoA in the cytoplasm. acetyl-CoA C-acyltransferase (dodecanoyl-CoA) (r) (EC 2.3.1.16), encoded by fadI [b2342] or fadA [b3845].
- 3-Oxotetradecanoyl-CoA + NADH + H+ <-> (S)-3-Hydroxytetradecanoyl-CoA + NAD+ in the cytoplasm. 3-hydroxyacyl-CoA dehydrogenase (3-oxotetradecanoyl-CoA) (EC 1.1.1.35), encoded by fadB [b3846] or fadJ [b2341].
- (S)-3-Hydroxytetradecanoyl-CoA <-> trans-Tetradec-2-enoyl-CoA + H2O in the cytoplasm. 3-hydroxyacyl-CoA dehydratase (3-hydroxytetradecanoyl-CoA) (EC 4.2.1.17), encoded by fadB [b3846] or fadJ [b2341].
- FAD + Tetradecanoyl-CoA (n-C14:0CoA) <-> trans-Tetradec-2-enoyl-CoA + FADH2 in the cytoplasm. acyl-CoA dehydrogenase (tetradecanoyl-CoA) (EC 1.3.99.3), encoded by fadE [b0221].
- Tetradecenoyl-CoA (n-C14:1CoA) <-> trans-Tetradec-2-enoyl-CoA in the cytoplasm. 3-cis-2-trans-enoyl-CoA isomerase (EC 5.3.3.8), encoded by fadB [b3846].
- Tetradecanoyl-CoA (n-C14:0CoA) + Acetyl-CoA <-> CoA + 3-Oxohexadecanoyl-CoA in the cytoplasm. acetyl-CoA C-acyltransferase (tetradecanoyl-CoA) (r) (EC 2.3.1.16), encoded by fadI [b2342] or fadA [b3845].
- NADH + 3-Oxohexadecanoyl-CoA + H+ <-> (S)-3-Hydroxyhexadecanoyl-CoA + NAD+ in the cytoplasm. 3-hydroxyacyl-CoA dehydrogenase (3-oxohexadecanoyl-CoA) (EC 1.1.1.35), encoded by fadB [b3846] or fadJ [b2341].
- (S)-3-Hydroxyhexadecanoyl-CoA <-> trans-Hexadec-2-enoyl-CoA + H2O in the cytoplasm. 3-hydroxyacyl-CoA dehydratase (3-hydroxyhexadecanoyl-CoA) (EC 4.2.1.17), encoded by fadB [b3846] or fadJ [b2341].
- FAD + Palmitoyl-CoA (n-C16:0CoA) <-> trans-Hexadec-2-enoyl-CoA + FADH2 in the cytoplasm. acyl-CoA dehydrogenase (hexadecanoyl-CoA) (EC 1.3.99.3), encoded by fadE [b0221].
- Hexadecenoyl-CoA (n-C16:1CoA) <-> trans-Hexadec-2-enoyl-CoA in the cytoplasm. 3-cis-2-trans-enoyl-CoA isomerase (EC 5.3.3.8), encoded by fadB [b3846].
- Bicarbonate + Acetyl-CoA + ATP -> H+ + ADP + Malonyl-CoA + Phosphate in the cytoplasm. acetyl-CoA carboxylase (EC 6.4.1.2), encoded by accA [b0185] and accD [b2316] and accB [b3255] and accC [b3256].
- acyl carrier protein + Malonyl-CoA <-> CoA + Malonyl-[acyl-carrier protein] in the cytoplasm. Malonyl-CoA-ACP transacylase (EC 2.3.1.39), encoded by acpP [b1094] and fabD [b1092].
- H+ + Acetyl-ACP + Malonyl-[acyl-carrier protein] -> Acetoacetyl-ACP + acyl carrier protein + CO2 in the cytoplasm. beta-ketoacyl-ACP synthase (EC 2.3.1.41), encoded by fabB [b2323] or fabF [b1095].
- acyl carrier protein + Acetyl-CoA <-> CoA + Acetyl-ACP in the cytoplasm. Acetyl-CoA ACP transacylase (EC 2.3.1.38), encoded by acpP [b1094] and fabH [b1091].
- H+ + Malonyl-[acyl-carrier protein] + Acetyl-CoA -> CoA + Acetoacetyl-ACP + CO2 in the cytoplasm. beta-ketoacyl-ACP synthase (2) (EC 2.3.1.180), encoded by fabH [b1091].
- H+ + Malonyl-[acyl-carrier protein] -> Acetyl-ACP + CO2 in the cytoplasm. Malonyl-ACP decarboxylase (EC 2.3.1, 4.1.1.87), encoded by fabB [b2323].
- Stearoyl-CoA (n-C18:0CoA) + FAD <-> FADH2 + trans-Octadec-2-enoyl-CoA in the cytoplasm. acyl-CoA dehydrogenase (octadecanoyl-CoA) (EC 1.3.99.3), encoded by fadE [b0221].
- Octadecenoyl-CoA (n-C18:1CoA) <-> trans-Octadec-2-enoyl-CoA in the cytoplasm. 3-cis-2-trans-enoyl-CoA isomerase (EC 5.3.3.8), encoded by fadB [b3846].
- (S)-3-Hydroxyoctadecanoyl-CoA <-> H2O + trans-Octadec-2-enoyl-CoA in the cytoplasm. 3-hydroxyacyl-CoA dehydratase (3-hydroxyoctadecanoyl-CoA) (EC 4.2.1.17), encoded by fadB [b3846] or fadJ [b2341].
- NADH + 3-Oxooctadecanoyl-CoA + H+ <-> NAD+ + (S)-3-Hydroxyoctadecanoyl-CoA in the cytoplasm. 3-hydroxyacyl-CoA dehydrogenase (3-oxooctadecanoyl-CoA), peroxisomal (EC 1.1.1.35), encoded by fadB [b3846] or fadJ [b2341].

Genes: atoB, fadI, fadA, accA, accD, accB, accC, fadE, acpP, fabH, fadB, fadJ, fabB, fabF, fabD

Subsystem: Membrane Lipid Metabolism